Pantothenate and CoA biosynthesis in Thauera sp. (strain MZ1T)
Subsystem of Path2Models BMID000000140233, a genome-scale metabolic model of Thauera sp. (strain MZ1T). It holds 22 reactions and 33 genes.
The model assigns no subsystems; reactions are grouped by the KEGG pathway of their KEGG reaction, so a group may be only a fragment of its pathway. Arrows are two-way because the pipeline did not curate directions.

1. pyruvate:pyruvate acetaldehydetransferase (decarboxylating) (MNXR392_i), EC 2.2.1.6, 4.1.3.18
   H(+) + 2 pyruvate <=> CO(2) + 2-acetyllactate  (intracellular)
   Genes: Tmz1t_2773 or Tmz1t_2774 or Tmz1t_2879 or Tmz1t_3075 or Tmz1t_3076 or MetaCyc_GHEJ_2712_MONOMER or MetaCyc_GHEJ_3016_MONOMER or MetaCyc_GHEJ_3017_MONOMER
   KEGG R00006, R00226

2. 2,3-Dihydroxy-3-methylbutanoate:NADP+ oxidoreductase (isomerizing) (MNXR3145_i), EC 1.1.1.86
   H(+) + 2-acetyllactate + NADPH <=> NADP(+) + 2,3-dihydroxy-3-methylbutanoate  (intracellular)
   Genes: Tmz1t_2775 or MetaCyc_GHEJ_2713_MONOMER
   KEGG R03051, R04439

3. 2,3-Dihydroxy-3-methylbutanoate hydro-lyase (MNXR1535_i), EC 4.2.1.9
   2,3-dihydroxy-3-methylbutanoate <=> H2O + 3-methyl-2-oxobutanoate  (intracellular)
   Genes: Tmz1t_3508 or MetaCyc_GHEJ_3471_MONOMER
   KEGG R01209, R04441

4. L-Valine:2-oxoglutarate aminotransferase (MNXR32586_i), EC 2.6.1.42, 2.6.1.6
   3-methyl-2-oxobutanoate + L-glutamate <=> L-valine zwitterion + 2-oxoglutarate  (intracellular)
   Genes: Tmz1t_1209 or Tmz1t_1037 or Tmz1t_2579 or MetaCyc_GHEJ_1218_MONOMER
   KEGG R01214

5. 5,10-Methylenetetrahydrofolate:3-methyl-2-oxobutanoate hydroxymethyltransferase (MNXR3626_i), EC 2.1.2.11
   (6R)-5,10-methylenetetrahydrofolate + H2O + 3-methyl-2-oxobutanoate <=> (6S)-5,6,7,8-tetrahydrofolate + 2-dehydropantoate  (intracellular)
   Genes: Tmz1t_2766 or MetaCyc_GHEJ_2704_MONOMER
   KEGG R01226

6. (R)-Pantoate:NADP+ 2-oxidoreductase (MNXR1788_i), EC 1.1.1.169
   H(+) + NADPH + 2-dehydropantoate <=> NADP(+) + (R)-pantoate  (intracellular)
   Genes: Tmz1t_2874 or MetaCyc_GHEJ_2812_MONOMER
   KEGG R02472

7. 5,6-Dihydrouracil:NADP+ oxidoreductase (MNXR1810_i), EC 1.3.1.1, 1.3.1.2
   H(+) + uracil + NADPH <=> NADP(+) + 5,6-dihydrouracil  (intracellular)
   KEGG R00978

8. 5,6-Dihydrouracil amidohydrolase (MNXR1580_i), EC 3.5.2.2
   H2O + 5,6-dihydrouracil <=> H(+) + N-carbamoyl-beta-alaninate  (intracellular)
   Genes: MetaCyc_GHEJ_3433_MONOMER
   KEGG R02269

9. N-Carbamoyl-beta-alanine amidohydrolase (MNXR5290_i), EC 3.5.1.6
   2 H(+) + H2O + N-carbamoyl-beta-alaninate <=> CO(2) + beta-alanine zwitterion + NH4(+)  (intracellular)
   KEGG R00905

10. (R)-Pantoate:beta-alanine ligase (AMP-forming) (MNXR4088_i), EC 6.3.2.1
   H(+) + diphosphate(3-) + AMP + (R)-pantothenate <=> beta-alanine zwitterion + ATP + (R)-pantoate  (intracellular)
   Genes: Tmz1t_2767 or MetaCyc_GHEJ_2705_MONOMER
   KEGG R02473

11. Pantothenate amidohydrolase (MNXR6078_i), EC 3.5.1.22
   H2O + (R)-pantothenate <=> beta-alanine zwitterion + (R)-pantoate  (intracellular)
   Genes: Tmz1t_2767
   KEGG R02474

12. N-[(R)-4'-Phosphopantothenoyl]-L-cysteine carboxy-lyase (MNXR4382_i), EC 4.1.1.36
   H(+) + N-[(R)-4-phosphonatopantothenoyl]-L-cysteinate <=> CO(2) + D-pantetheine 4'-phosphate  (intracellular)
   Genes: Tmz1t_1255 or MetaCyc_GHEJ_1264_MONOMER
   KEGG R03269

13. ATP:pantothenate 4'-phosphotransferase (MNXR5843_i), EC 2.7.1.33, 2.7.1.34
   H(+) + D-pantetheine 4'-phosphate + ADP <=> pantetheine + ATP  (intracellular)
   Genes: Tmz1t_3653
   KEGG R02971

14. ATP:pantetheine-4'-phosphate adenylyltransferase (MNXR4514_i), EC 2.7.7.3
   H(+) + ATP + D-pantetheine 4'-phosphate <=> diphosphate(3-) + 3'-dephospho-CoA(2-)  (intracellular)
   Genes: Tmz1t_3620 or MetaCyc_GHEJ_3583_MONOMER
   KEGG R03035

15. ATP:dephospho-CoA 3'-phosphotransferase (MNXR1772_i), EC 2.7.1.24
   H(+) + CoA + ADP <=> ATP + 3'-dephospho-CoA(2-)  (intracellular)
   Genes: Tmz1t_3656 or MetaCyc_GHEJ_3620_MONOMER
   KEGG R00130

16. Dephospho-CoA nucleotidohydrolase (MNXR1773_i), EC 3.6.1.9
   H2O + 3'-dephospho-CoA(2-) <=> 2 H(+) + AMP + D-pantetheine 4'-phosphate  (intracellular)
   Genes: Tmz1t_3620
   KEGG R03036

17. [Acyl-carrier-protein] 4'-pantetheine-phosphohydrolase (MNXR35616_i), EC 3.1.4.14
   H2O + holo-[acyl-carrier protein] <=> apo-[acyl-carrier protein] + D-pantetheine 4'-phosphate  (intracellular)
   KEGG R01623

18. CoA:apo-[acyl-carrier-protein] pantetheinephosphotransferase (MNXR35618_i), EC 2.7.8.-, 2.7.8.7
   CoA + apo-[acyl-carrier protein] <=> adenosine 3',5'-bisphosphate + holo-[acyl-carrier protein]  (intracellular)
   Genes: Tmz1t_2308 or MetaCyc_GHEJ_2342_MONOMER
   KEGG R01625

19. (R)-4'-Phosphopantothenate:L-cysteine ligase (MNXR4401_i), EC 6.3.2.5
   H(+) + diphosphate(3-) + AMP + N-[(R)-4-phosphonatopantothenoyl]-L-cysteinate <=> ATP + (R)-4'-phosphopantothenate + L-cysteine zwitterion  (intracellular)
   Genes: Tmz1t_1255
   KEGG R04230

20. (R)-4'-Phosphopantothenate:L-cysteine ligase (MNXR4400_i), EC 6.3.2.5
   (R)-4'-phosphopantothenate + L-cysteine zwitterion + CTP(3-) <=> H(+) + diphosphate(3-) + CMP + N-[(R)-4-phosphonatopantothenoyl]-L-cysteinate  (intracellular)
   Genes: Tmz1t_1255 or MetaCyc_GHEJ_1264_MONOMER
   KEGG R04231

21. ATP:pantothenate 4'-phosphotransferase (MNXR15661_i), EC 2.7.1.33
   H(+) + N-[(R)-4-phosphonatopantothenoyl]-L-cysteinate + ADP <=> ATP + N-[(R)-pantothenoyl]-L-cysteinate  (intracellular)
   Genes: Tmz1t_3653
   KEGG R04391

22. ATP:pantothenate 4'-phosphotransferase (MNXR4362_i), EC 2.7.1.33
   H(+) + (R)-4'-phosphopantothenate + ADP <=> ATP + (R)-pantothenate  (intracellular)
   Genes: Tmz1t_3653 or MetaCyc_GHEJ_3617_MONOMER
   KEGG R03018